Phosphate and sulfur in an organism or community that the file does not name
Subsystem of lane121s003953_shovill (franciscozorrilla/soil_auxo), a genome-scale metabolic model of an organism or community that the file does not name. It holds 8 reactions and 3 genes.
The model file names no subsystems; reactions are grouped by the subsystem or pathway that their identifiers have in BiGG, VMH, KEGG or MetaCyc, so a group may be only a fragment of its pathway.

1. FMN dependent monooxygenase  ethanesulfonate (FDMO1)
   Ethanesulfonate + Flavin mononucleotide reduced C17H21N4O9P + O2 -> Acetaldehyde + FMN C17H19N4O9P + H2O + H+ + Sulfite  (cytosol)
   Genes: contig00001_459

2. Sulfite reductase  NADPH2 (SULR_1), EC 1.8.1.2
   3 H2O + Hydrogen sulfide + 3 Nicotinamide adenine dinucleotide phosphate <-> 5 H+ + 3 Nicotinamide adenine dinucleotide phosphate - reduced + Sulfite  (cytosol)
   Genes: contig00006_32 or contig00006_33

3. FMN dependent monooxygenase  butanesulfonate (FDMO2_1)
   Butanesulfonate + Flavin mononucleotide reduced C17H21N4O9P + O2 -> Butanal + FMN C17H19N4O9P + H2O + H+ + Sulfite  (cytosol)
   Genes: contig00001_459

4. FMN dependent monooxygenase  hexanesulfonate (FDMO3_1)
   Flavin mononucleotide reduced C17H21N4O9P + Hexanesulfonate + O2 -> FMN C17H19N4O9P + H2O + H+ + Hexanal + Sulfite  (cytosol)
   Genes: contig00001_459

5. FMN dependent monooxygenase  taurine (FDMO4_1)
   Flavin mononucleotide reduced C17H21N4O9P + O2 + Taurine -> Aminoacetaldehyde C2H5NO + FMN C17H19N4O9P + H2O + H+ + Sulfite  (cytosol)
   Genes: contig00001_459

6. FMN dependent monooxygenase  sulfoacetate (FDMO5_1)
   Flavin mononucleotide reduced C17H21N4O9P + O2 + Sulfoacetate -> FMN C17H19N4O9P + Glyoxylate + H2O + H+ + Sulfite  (cytosol)
   Genes: contig00001_459

7. FMN dependent monooxygenase  isethionate (FDMO6_1)
   Flavin mononucleotide reduced C17H21N4O9P + Isethionate + O2 -> FMN C17H19N4O9P + Glycolaldehyde + H2O + H+ + Sulfite  (cytosol)
   Genes: contig00001_459

8. FmnRD dependent monooxygenase  methanesulfonate (FDMO_1)
   Flavin mononucleotide reduced C17H21N4O9P + Methanesulfonate + O2 -> Formaldehyde + FMN C17H19N4O9P + H2O + H+ + Sulfite  (cytosol)
   Genes: contig00001_459